One subsystem of SRR9274945.asm1 (Gibbons-Lab/2021_microbiome_course_data), a genome-scale metabolic model of an organism or community that the file does not name: 37 reactions and 41 genes.
The model file names no subsystems; reactions are grouped by the subsystem or pathway that their identifiers have in BiGG, VMH, KEGG or MetaCyc, so a group may be only a fragment of its pathway.

1. Copper (Cu+2) ABC transporter (periplasm), EC 3.6.3.4
   ATP [cytosol] + Copper [cytosol] + H2O [cytosol] => ADP [cytosol] + Copper [periplasm] + H+ [cytosol] + Phosphate [cytosol]
   Genes: k141_10_64 or k141_1_12
   Rhea 10376, 10377; MetaNetX MNXR96950

2. Iron (II) transport via ABC system (periplasm)
   ATP [cytosol] + Fe2+ [periplasm] + H2O [cytosol] => ADP [cytosol] + Fe2+ [cytosol] + H+ [cytosol] + Phosphate [cytosol]
   Genes: k141_16_54 or (k141_4_63 and k141_4_64)
   MetaNetX MNXR99504

3. Iron (II) transport in via proton symport (periplasm)
   Fe2+ [periplasm] + H+ [periplasm] => Fe2+ [cytosol] + H+ [cytosol]
   Genes: k141_5_7
   Rhea 29579, 29580; MetaNetX MNXR99501

4. Fe-enterobactin transport via ABC system (periplasm), EC 3.6.3.34
   ATP [cytosol] + Fe-enterobactin [periplasm] + H2O [cytosol] => ADP [cytosol] + Fe-enterobactin [cytosol] + H+ [cytosol] + Phosphate [cytosol]
   MetaNetX MNXR99546

5. Fe-enterobactin reduction (Fe(III)-unloading)
   Flavin adenine dinucleotide reduced + 2 Fe-enterobactin => 2 Enterochelin + Flavin adenine dinucleotide oxidized + 2 Fe2+ + 2 H+  (cytosol)
   MetaNetX MNXR99543

6. Enterochelin transport (secretion periplasm)
   Enterochelin [periplasm] + H+ [periplasm] => Enterochelin [extracellular space] + H+ [cytosol]
   MetaNetX MNXR99548

7. Ferroxidase, EC 1.16.3.1
   4 Fe2+ + 4 H+ + O2 => 4 Iron (Fe3+) + 2 H2O  (periplasm)
   Rhea 11148, 11149; KEGG R00078; MetaNetX MNXR99561

8. Iron (III) transport via ABC system (periplasm to cytoplasm), EC 3.6.3.30
   ATP [cytosol] + Iron (Fe3+) [periplasm] + H2O [cytosol] => ADP [cytosol] + Iron (Fe3+) [cytosol] + H+ [cytosol] + Phosphate [cytosol]
   Genes: k141_20_104 or (k141_16_265 and k141_20_104)
   Rhea 12332, 12333; MetaNetX MNXR99525

9. Mercury (Hg+2) ABC transporter (periplasm)
   ATP [cytosol] + H2O [cytosol] + Mercury charged 2 [cytosol] => ADP [cytosol] + H+ [cytosol] + Mercury charged 2 [periplasm] + Phosphate [cytosol]
   Genes: k141_10_64 or k141_1_12
   MetaNetX MNXR100623

10. Magnesium (Mg+2) ABC transporter (ubtake, periplasm), EC 3.6.3.2
   ATP [cytosol] + H2O [cytosol] + Magnesium [periplasm] => ADP [cytosol] + H+ [cytosol] + Magnesium [cytosol] + Phosphate [cytosol]
   Genes: k141_20_175 or k141_6_40
   Rhea 10260, 10261; MetaNetX MNXR101505

11. Sodium proton antiporter (H:NA is 2) (periplasm)
   2 H+ [periplasm] + Sodium [cytosol] => 2 H+ [cytosol] + Sodium [periplasm]
   Genes: k141_16_79
   Rhea 29251, 29252; MetaNetX MNXR101915

12. Sodium transport out via proton antiport (cytoplasm to periplasm)
   H+ [periplasm] + Sodium [cytosol] => H+ [cytosol] + Sodium [periplasm]
   Genes: k141_10_130 or k141_6_44
   Rhea 29419, 29420; MetaNetX MNXR101803

13. Ammonia reversible transport (periplasm)
   Ammonium [periplasm] <=> Ammonium [cytosol]
   Genes: k141_10_131 (can also be spontaneous)
   Rhea 28747, 28748; MetaNetX MNXR101950

14. O2 transport via diffusion (periplasm)
   O2 [periplasm] <=> O2 [cytosol]
   Genes: none (spontaneous)
   MetaNetX MNXR102090

15. Phosphate transport via ABC system (uptake, periplasm), EC 3.6.3.27
   ATP [cytosol] + H2O [cytosol] + Phosphate [periplasm] => ADP [cytosol] + H+ [cytosol] + 2 Phosphate [cytosol]
   Genes: (k141_16_389 and k141_16_391) or (k141_16_389 and k141_16_390 and k141_16_391) or (k141_16_389 and k141_16_390 and k141_16_391 and k141_16_392)
   Rhea 24440, 24441; MetaNetX MNXR102870

16. Salmochelin S4 Fe III transport via ABC system periplasm
   ATP [cytosol] + H2O [cytosol] + Salmochelin-S4-Fe-III [periplasm] => ADP [cytosol] + H+ [cytosol] + Phosphate [cytosol] + Salmochelin-S4-Fe-III [cytosol]
   MetaNetX MNXR104256

17. Salmochelin S4 Fe III reduction Fe III unloading
   Flavin adenine dinucleotide reduced + 2 Salmochelin-S4-Fe-III => Flavin adenine dinucleotide oxidized + 2 Fe2+ + 4 H+ + 2 Salmochelin-S4  (cytosol)
   MetaNetX MNXR104253

18. Salmochelin S4 transport secretion periplasm
   H+ [periplasm] + Salmochelin-S4 [periplasm] => H+ [cytosol] + Salmochelin-S4 [extracellular space]
   MetaNetX MNXR104261

19. Thiosulfate transport via ABC system (periplasm), EC 3.6.3.25
   ATP [cytosol] + H2O [cytosol] + Thiosulfate [periplasm] => ADP [cytosol] + H+ [cytosol] + Phosphate [cytosol] + Thiosulfate [cytosol]
   Genes: k141_13_170 or k141_14_18 or k141_16_209 or k141_16_265 or k141_16_481 or (k141_20_104 and k141_8_15)
   Rhea 29871, 29872; MetaNetX MNXR104964

20. Cadmium (Cd+2) ABC transporter (periplasm), EC 3.6.3.3, 3.6.3.46
   ATP [cytosol] + Cadmium [cytosol] + H2O [cytosol] => ADP [cytosol] + Cadmium [periplasm] + H+ [cytosol] + Phosphate [cytosol]
   Genes: k141_10_64 or k141_1_12
   Rhea 12132, 12133; MetaNetX MNXR96495

21. Cadmium (+2) transport in via permease (no H+)
   Cadmium [periplasm] => Cadmium [cytosol]
   Rhea 28707, 28708; MetaNetX MNXR96499

22. Cadmium (Cd+2) transport out via proton antiport (periplasm)
   Cadmium [cytosol] + H+ [periplasm] => Cadmium [periplasm] + H+ [cytosol]
   Genes: k141_20_112
   Rhea 28739, 28740; MetaNetX MNXR96497

23. Chloride transport out via proton antiport (2:1) (periplasm)
   2 Chloride [cytosol] + H+ [periplasm] => 2 Chloride [periplasm] + H+ [cytosol]
   Genes: k141_10_75 or k141_6_25
   Rhea 29567, 29568; MetaNetX MNXR96796

24. Chloride ion transport in via diffusion (periplasm)
   Chloride [periplasm] => Chloride [cytosol]
   Genes: k141_10_75

25. Cobalt (Co+2) ABC transporter (periplasm)
   ATP [cytosol] + Co2+ [cytosol] + H2O [cytosol] => ADP [cytosol] + Co2+ [periplasm] + H+ [cytosol] + Phosphate [cytosol]
   Genes: k141_10_64 or k141_1_12 or (k141_16_457 and k141_20_333)
   Rhea 32779, 32780; MetaNetX MNXR96819

26. Cobalt II transport via ABC system periplasm I
   ATP [cytosol] + Co2+ [periplasm] + H2O [cytosol] => ADP [cytosol] + Co2+ [cytosol] + H+ [cytosol] + Phosphate [cytosol]
   Genes: k141_16_69 or (k141_16_457 and k141_20_333)
   Rhea 32779, 32780; MetaNetX MNXR96862

27. Cobalt (Co+2) transport out via proton antiport (periplasm)
   Co2+ [cytosol] + H+ [periplasm] => Co2+ [periplasm] + H+ [cytosol]
   Genes: k141_20_112
   MetaNetX MNXR96820

28. Potassium transport in via proton symport (periplasm)
   H+ [periplasm] + Potassium [periplasm] => H+ [cytosol] + Potassium [cytosol]
   Genes: k141_20_328 or k141_8_51
   Rhea 28490, 28491; MetaNetX MNXR100951

29. Potassium transport out via proton antiport (periplasm)
   H+ [periplasm] + Potassium [cytosol] => H+ [cytosol] + Potassium [periplasm]
   Genes: k141_10_130
   Rhea 29467, 29468; MetaNetX MNXR100939

30. Manganese (Mn+2) transport out via proton antiport (periplasm)
   H+ [periplasm] + Manganese [cytosol] => H+ [cytosol] + Manganese [periplasm]
   Genes: k141_20_112
   MetaNetX MNXR101669

31. Manganese Mn2 transport via ABC system periplasm, EC 3.6.3.35
   ATP [cytosol] + H2O [cytosol] + Manganese [periplasm] => ADP [cytosol] + H+ [cytosol] + Manganese [cytosol] + Phosphate [cytosol]
   Genes: k141_20_383 or k141_4_63 or (k141_4_63 and k141_4_64)
   Rhea 17365, 17366; MetaNetX MNXR101680

32. Nickle (Ni+2) ABC transporter (periplasm), EC 3.6.3.24
   ATP [cytosol] + H2O [cytosol] + Nickel [cytosol] => ADP [cytosol] + H+ [cytosol] + Nickel [periplasm] + Phosphate [cytosol]
   Genes: k141_10_64 or k141_16_190 or k141_1_12
   Rhea 15557, 15558; MetaNetX MNXR101955

33. Nickel transport via ABC system (uptake, periplasm), EC 3.6.3.24
   ATP [cytosol] + H2O [cytosol] + Nickel [periplasm] => ADP [cytosol] + H+ [cytosol] + Nickel [cytosol] + Phosphate [cytosol]
   Genes: k141_16_193 or k141_16_69 or k141_20_166 or k141_20_175 or (k141_16_457 and k141_20_333) or (k141_20_134 and k141_20_168) or (k141_13_187 and k141_20_134 and k141_20_168) or (k141_13_187 and k141_20_167 and k141_20_168) or (k141_16_190 and k141_16_193 and k141_16_194 and k141_20_168)
   Rhea 15557, 15558; MetaNetX MNXR101959

34. Nickle (Ni+2) transport out via proton antiport (periplasm)
   H+ [periplasm] + Nickel [cytosol] => H+ [cytosol] + Nickel [periplasm]
   Genes: k141_20_112
   MetaNetX MNXR101956

35. Zinc (Zn+2) ABC transporter, efflux (periplasm), EC 3.6.3.5
   ATP [cytosol] + H2O [cytosol] + Zinc [cytosol] => ADP [cytosol] + H+ [cytosol] + Phosphate [cytosol] + Zinc [periplasm]
   Genes: k141_10_64 or k141_1_12
   Rhea 20621, 20622; MetaNetX MNXR105277

36. Zinc (Zn+2) transport via ABC system (periplasm), EC 3.6.3.5
   ATP [cytosol] + H2O [cytosol] + Zinc [periplasm] => ADP [cytosol] + H+ [cytosol] + Phosphate [cytosol] + Zinc [cytosol]
   Genes: k141_13_127 or k141_4_63
   Rhea 29795, 29796; MetaNetX MNXR105281

37. Zinc (Zn+2) transport out via proton antiport (periplasm)
   H+ [periplasm] + Zinc [cytosol] => H+ [cytosol] + Zinc [periplasm]
   Genes: k141_20_112
   Rhea 28839, 28840; MetaNetX MNXR105278

Subsystem: Inorganic Ion Transport and Metabolism